Path2Models BMID000000140890: Tropane, piperidine and pyridine alkaloid biosynthesis
Organism: Chlamydophila pneumoniae TW-183
2 reactions and 2 genes.
The model assigns no subsystems; reactions are grouped by the KEGG pathway of their KEGG reaction, so a group may be only a fragment of its pathway. Arrows are two-way because the pipeline did not curate directions.

- 2-oxoglutarate + L-phenylalanine <-> keto-phenylpyruvate + L-glutamate in the intracellular. L-Phenylalanine:2-oxoglutarate aminotransferase (EC 2.6.1.1, 2.6.1.24, 2.6.1.42, 2.6.1.5, 2.6.1.57, 2.6.1.58, 2.6.1.60, 2.6.1.7, 2.6.1.9), encoded by CPB_RS03815 [CpB0768] or MetaCyc_GH4N_791_MONOMER.
- pyruvate + L-phenylalanine <-> keto-phenylpyruvate + L-alanine zwitterion in the intracellular. L-phenylalanine:pyruvate aminotransferase (EC 2.6.1.58), encoded by CPB_RS03815 [CpB0768].